Cardiolipin Biosynthesis CL(18:1(9Z)/22:5(7Z,10Z,13Z,16Z,19Z)/22:5(7Z,10Z,13Z,16Z,19Z)/20:2(11Z,14Z)) (PW299344)

Organism: Mus musculus
Category: Metabolic
Propagated by homology from PW217918

Summary
Cardiolipin (CL) is an important component of the inner mitochondrial membrane where it constitutes about 20% of the total lipid composition. It is essential for the optimal function of numerous enzymes that are involved in mitochondrial energy metabolism (Wikipedia). Cardiolipin biosynthesis occurs mainly in the mitochondria, but there also exists an alternative synthesis route for CDP-diacylglycerol that takes place in the endoplasmic reticulum. This second route may supplement this pathway. All membrane-localized enzymes are coloured dark green in the image. First, dihydroxyacetone phosphate (or glycerone phosphate) from glycolysis is used by the cytosolic enzyme glycerol-3-phosphate dehydrogenase [NAD(+)] to synthesize sn-glycerol 3-phosphate. Second, the mitochondrial outer membrane enzyme glycerol-3-phosphate acyltransferase esterifies an acyl-group to the sn-1 position of sn-glycerol 3-phosphate to form 1-acyl-sn-glycerol 3-phosphate (lysophosphatidic acid or LPA). Third, the enzyme 1-acyl-sn-glycerol-3-phosphate acyltransferase converts LPA into phosphatidic acid (PA or 1,2-diacyl-sn-glycerol 3-phosphate) by esterifying an acyl-group to the sn-2 position of the glycerol backbone. PA is then transferred to the inner mitochondrial membrane to continue cardiolipin synthesis. Fourth, magnesium-dependent phosphatidate cytidylyltransferase catalyzes the conversion of PA into CDP-diacylglycerol. Fifth, CDP-diacylglycerol--glycerol-3-phosphate 3-phosphatidyltransferase synthesizes phosphatidylglycerophosphate (PGP). Sixth, phosphatidylglycerophosphatase and protein-tyrosine phosphatase dephosphorylates PGP to form phosphatidylglycerol (PG). Last, cardiolipin synthase catalyzes the synthesis of cardiolipin by transferring a phosphatidyl group from a second CDP-diacylglycerol to PG. It requires a divalent metal cation cofactor.

Proteins
Glycerol-3-phosphate dehydrogenase [NAD(+)], cytoplasmic (Gpd1, P13707); Glycerol-3-phosphate dehydrogenase [NAD(+)], cytoplasmic (Gpd1, Q5DTS5); 1-Acyl-sn-glycerol-3-phosphate acyltransferase epsilon (Agpat5, Q9D1E8); 1-acyl-sn-glycerol-3-phosphate acyltransferase epsilon (Agpat5, Q8CGN6); Phosphatidate cytidylyltransferase 2 (Cds2, Q99L43); Phosphatidate cytidylyltransferase 2 (Cds2, Q6NSU1); CDP-diacylglycerol--glycerol-3-phosphate 3-phosphatidyltransferase, mitochondrial (Pgs1, Q8BHF7); CDP-diacylglycerol--glycerol-3-phosphate 3-phosphatidyltransferase, mitochondrial (Pgs1, Q8R4R7); Phosphatidylglycerophosphatase and protein-tyrosine phosphatase 1 (Ptpmt1, Q66GT5); Phosphatidylglycerophosphatase and protein-tyrosine phosphatase 1 (Ptpmt1, Q9D622); Glycerol-3-phosphate acyltransferase; Cardiolipin synthase

Genes in the diagram
Gpam, Crls1

Metabolites
CDP-DG(18:1(9Z)/22:5(7Z,10Z,13Z,16Z,19Z)); Clupanodonoyl-CoA; Coenzyme A; Cytidine monophosphate; Cytidine triphosphate; Dihydroxyacetone phosphate; Glycerol 3-phosphate; Hydrogen Ion; LysoPA(18:1(9Z)/0:0); NAD; NADH; Oleoyl-CoA; PA(18:1(9Z)/22:5(7Z,10Z,13Z,16Z,19Z)); PG(16:0/16:0); PGP(18:1(9Z)/22:5(7Z,10Z,13Z,16Z,19Z)); Phosphate; Pyrophosphate; Water

Reactions among these elements
1. Dihydroxyacetone phosphate + NADH => Glycerol 3-phosphate + NAD; enzyme: Glycerol-3-phosphate dehydrogenase [NAD(+)], cytoplasmic (Gpd1)
2. Oleoyl-CoA + Glycerol 3-phosphate => Coenzyme A + LysoPA(18:1(9Z)/0:0); enzyme: Glycerol-3-phosphate acyltransferase (Gpam), glycerol-3-phosphate acyltransferase
3. LysoPA(18:1(9Z)/0:0) + Clupanodonoyl-CoA => PA(18:1(9Z)/22:5(7Z,10Z,13Z,16Z,19Z)) + Coenzyme A; enzyme: 1-Acyl-sn-glycerol-3-phosphate acyltransferase epsilon (Agpat5)
4. Cytidine triphosphate + PA(18:1(9Z)/22:5(7Z,10Z,13Z,16Z,19Z)) => Pyrophosphate + CDP-DG(18:1(9Z)/22:5(7Z,10Z,13Z,16Z,19Z)); enzyme: Phosphatidate cytidylyltransferase 2 (Cds2)
5. CDP-DG(18:1(9Z)/22:5(7Z,10Z,13Z,16Z,19Z)) + Glycerol 3-phosphate => PGP(18:1(9Z)/22:5(7Z,10Z,13Z,16Z,19Z)) + Cytidine monophosphate; enzyme: CDP-diacylglycerol--glycerol-3-phosphate 3-phosphatidyltransferase, mitochondrial (Pgs1)